EMBL GEMs Blautia obeum 2789STDY5608838: Glycerophospholipid metabolism
Organism: Blautia obeum 2789STDY5608838
109 reactions and 16 genes.
The model file names no subsystems; reactions are grouped by the subsystem or pathway that their identifiers have in BiGG, VMH, KEGG or MetaCyc, so a group may be only a fragment of its pathway.

1. 2-acyl-glycerophospho-ethanolamine acyltransferase (n-C14:1)
   2-Acyl-sn-glycero-3-phosphoethanolamine (n-C14:1) + ATP + Tetradecenoate (n-C14:1) → AMP + Phosphatidylethanolamine (ditetradec-7-enoyl, n-C14:1) + Diphosphate  (cytosol)

2. Diacylglycerol kinase (n-C12:0)
   1,2-Diacyl-sn-glycerol (didodecanoyl, n-C12:0) + ATP → ADP + H+ + 1,2-didodecanoyl-sn-glycerol 3-phosphate  (cytosol)

3. CDP-diacylglycerol synthetase (n-C12:0), EC 2.7.7.41
   CTP + H+ + 1,2-didodecanoyl-sn-glycerol 3-phosphate → CDP-1,2-didodecanoylglycerol + Diphosphate  (cytosol)
   Genes: WP_008707584.1 or WP_008707654.1

4. Phosphatidylglycerol synthase (n-C12:0), EC 2.7.8.5
   CDP-1,2-didodecanoylglycerol + Glycerol 3-phosphate → CMP + H+ + Phosphatidylglycerophosphate (didodecanoyl, n-C12:0)  (cytosol)
   Genes: WP_022381120.1 or WP_055053943.1

5. Phosphatidylglycerol phosphate phosphatase (n-C14:0), EC 3.1.3.27
   H2O + Phosphatidylglycerophosphate (didodecanoyl, n-C12:0) → Phosphatidylglycerol (didodecanoyl, n-C12:0) + Phosphate  (cytosol)
   Genes: WP_008703344.1

6. Phosphatidylserine syntase (n-C12:0), EC 2.7.8.8
   CDP-1,2-didodecanoylglycerol + L-Serine → CMP + H+ + Phosphatidylserine (didodecanoyl, n-C12:0)  (cytosol)

7. Phosphatidylserine decarboxylase (n-C12:0), EC 4.1.1.65
   H+ + Phosphatidylserine (didodecanoyl, n-C12:0) → CO2 + Phosphatidylethanolamine (didodecanoyl, n-C12:0)  (cytosol)
   Genes: WP_055053703.1

8. Lysophospholipase L2 (2-acylglycerophosphotidate, n-C12:0), EC 3.1.1.5
   2-dodecanoyl-sn-glycerol 3-phosphate + H2O → Dodecanoate (n-C12:0) + Glycerol 3-phosphate + 2 H+  (cytosol)
   Genes: WP_055052440.1

9. Glycerol-3-phosphate acyltransferase (C12:0), EC 2.3.1.15
   Dodecanoyl-ACP (n-C12:0ACP) + Glycerol 3-phosphate → 1-dodecanoyl-sn-glycerol 3-phosphate + Acyl carrier protein  (cytosol)
   Genes: WP_020993746.1

10. 1-tetradecanoyl-sn-glycerol 3-phosphate O-acyltransferase (n-C12:0), EC 2.3.1.51
   1-dodecanoyl-sn-glycerol 3-phosphate + Dodecanoyl-ACP (n-C12:0ACP) → Acyl carrier protein + 1,2-didodecanoyl-sn-glycerol 3-phosphate  (cytosol)
   Genes: WP_008707737.1 or WP_008707970.1

11. Glycerol-3-phosphate acyltransferase (C14:0), EC 2.3.1.15
   Glycerol 3-phosphate + Myristoyl-ACP (n-C14:0ACP) → 1-tetradecanoyl-sn-glycerol 3-phosphate + Acyl carrier protein  (cytosol)
   Genes: WP_020993746.1

12. 1-tetradecanoyl-sn-glycerol 3-phosphate O-acyltransferase (n-C14:0), EC 2.3.1.51
   1-tetradecanoyl-sn-glycerol 3-phosphate + Myristoyl-ACP (n-C14:0ACP) → Acyl carrier protein + 1,2-ditetradecanoyl-sn-glycerol 3-phosphate  (cytosol)
   Genes: WP_008707737.1 or WP_008707970.1

13. CDP-diacylglycerol synthetase (n-C14:0), EC 2.7.7.41
   CTP + H+ + 1,2-ditetradecanoyl-sn-glycerol 3-phosphate → CDP-1,2-ditetradecanoylglycerol + Diphosphate  (cytosol)
   Genes: WP_008707584.1 or WP_008707654.1

14. Phosphatidylglycerol synthase (n-C14:0)
   CDP-1,2-ditetradecanoylglycerol + Glycerol 3-phosphate → CMP + H+ + Phosphatidylglycerophosphate (ditetradecanoyl, n-C14:0)  (cytosol)
   Genes: WP_022381120.1 or WP_055053943.1

15. Phosphatidylglycerol phosphate phosphatase (n-C14:0)
   H2O + Phosphatidylglycerophosphate (ditetradecanoyl, n-C14:0) → Phosphatidylglycerol (ditetradecanoyl, n-C14:0) + Phosphate  (cytosol)
   Genes: WP_008703344.1

16. Phosphatidylserine syntase (n-C14:0)
   CDP-1,2-ditetradecanoylglycerol + L-Serine → CMP + H+ + Phosphatidylserine (ditetradecanoyl, n-C14:0)  (cytosol)

17. Phosphatidylserine decarboxylase (n-C14:0)
   H+ + Phosphatidylserine (ditetradecanoyl, n-C14:0) → CO2 + Phosphatidylethanolamine (ditetradecanoyl, n-C14:0)  (cytosol)
   Genes: WP_055053703.1

18. Phosphatidate phosphatase (n-C14:0)
   H2O + 1,2-ditetradecanoyl-sn-glycerol 3-phosphate → 1,2-Diacyl-sn-glycerol (ditetradecanoyl, n-C14:0) + Phosphate  (cytosol)
   Genes: WP_008703344.1

19. Diacylglycerol kinase (n-C14:0)
   1,2-Diacyl-sn-glycerol (ditetradecanoyl, n-C14:0) + ATP → ADP + H+ + 1,2-ditetradecanoyl-sn-glycerol 3-phosphate  (cytosol)

20. Glycerol-3-phosphate acyltransferase (C16:0), EC 2.3.1.15
   Glycerol 3-phosphate + Palmitoyl-ACP (n-C16:0ACP) → 1-hexadecanoyl-sn-glycerol 3-phosphate + Acyl carrier protein  (cytosol)
   Genes: WP_020993746.1 or WP_025577070.1

21. 1-hexadecanoyl-sn-glycerol 3-phosphate O-acyltransferase (n-C16:0), EC 2.3.1.51
   1-hexadecanoyl-sn-glycerol 3-phosphate + Palmitoyl-ACP (n-C16:0ACP) → Acyl carrier protein + 1,2-dihexadecanoyl-sn-glycerol 3-phosphate  (cytosol)
   Genes: WP_008707737.1 or WP_008707970.1

22. CDP-diacylglycerol synthetase (n-C16:0), EC 2.7.7.41
   CTP + H+ + 1,2-dihexadecanoyl-sn-glycerol 3-phosphate → CDP-1,2-dihexadecanoylglycerol + Diphosphate  (cytosol)
   Genes: WP_008707584.1 or WP_008707654.1

23. Phosphatidylglycerol synthase (n-C16:0), EC 2.7.8.5
   CDP-1,2-dihexadecanoylglycerol + Glycerol 3-phosphate → CMP + H+ + Phosphatidylglycerophosphate (dihexadecanoyl, n-C16:0)  (cytosol)
   Genes: WP_022381120.1 or WP_055053943.1

24. Phosphatidylglycerol phosphate phosphatase (n-C16:0), EC 3.1.3.27
   H2O + Phosphatidylglycerophosphate (dihexadecanoyl, n-C16:0) → Phosphatidylglycerol (dihexadecanoyl, n-C16:0) + Phosphate  (cytosol)
   Genes: WP_008703344.1

25. Phosphatidylserine syntase (n-C16:0), EC 2.7.8.8
   CDP-1,2-dihexadecanoylglycerol + L-Serine → CMP + H+ + Phosphatidylserine (dihexadecanoyl, n-C16:0)  (cytosol)

26. Phosphatidylserine decarboxylase (n-C16:0), EC 4.1.1.65
   H+ + Phosphatidylserine (dihexadecanoyl, n-C16:0) → CO2 + Phosphatidylethanolamine (dihexadecanoyl, n-C16:0)  (cytosol)
   Genes: WP_055053703.1

27. Phosphatidate phosphatase (n-C16:0), EC 3.1.3.4
   H2O + 1,2-dihexadecanoyl-sn-glycerol 3-phosphate → 1,2-Diacyl-sn-glycerol (dihexadecanoyl, n-C16:0) + Phosphate  (cytosol)
   Genes: WP_008703344.1

28. Diacylglycerol kinase (n-C16:0), EC 2.7.1.107
   1,2-Diacyl-sn-glycerol (dihexadecanoyl, n-C16:0) + ATP → ADP + H+ + 1,2-dihexadecanoyl-sn-glycerol 3-phosphate  (cytosol)

29. Glycerol-3-phosphate acyltransferase (C16:1), EC 2.3.1.15
   Glycerol 3-phosphate + Cis-hexadec-9-enoyl-[acyl-carrier protein] (n-C16:1) → 1-hexadec-9-enoyl-sn-glycerol 3-phosphate + Acyl carrier protein  (cytosol)
   Genes: WP_020993746.1 or WP_025577070.1

30. 1-hexadec-7-enoyl-sn-glycerol 3-phosphate O-acyltransferase (n-C16:1), EC 2.3.1.51
   1-hexadec-9-enoyl-sn-glycerol 3-phosphate + Cis-hexadec-9-enoyl-[acyl-carrier protein] (n-C16:1) → Acyl carrier protein + 1,2-dihexadec-9-enoyl-sn-glycerol 3-phosphate  (cytosol)
   Genes: WP_008707737.1 or WP_008707970.1

31. CDP-diacylglycerol synthetase (n-C16:1), EC 2.7.7.41
   CTP + H+ + 1,2-dihexadec-9-enoyl-sn-glycerol 3-phosphate → CDP-1,2-dihexadec-9-enoylglycerol + Diphosphate  (cytosol)
   Genes: WP_008707584.1 or WP_008707654.1

32. Phosphatidylglycerol synthase (n-C16:1), EC 2.7.8.5
   CDP-1,2-dihexadec-9-enoylglycerol + Glycerol 3-phosphate → CMP + H+ + Phosphatidylglycerophosphate (dihexadec-9-enoyl, n-C16:1)  (cytosol)
   Genes: WP_022381120.1 or WP_055053943.1

33. Phosphatidylglycerol phosphate phosphatase (n-C16:1), EC 3.1.3.27
   H2O + Phosphatidylglycerophosphate (dihexadec-9-enoyl, n-C16:1) → Phosphatidylglycerol (dihexadec-9-enoyl, n-C16:1) + Phosphate  (cytosol)
   Genes: WP_008703344.1

34. Phosphatidylserine syntase (n-C16:1), EC 2.7.8.8
   CDP-1,2-dihexadec-9-enoylglycerol + L-Serine → CMP + H+ + Phosphatidylserine (dihexadec-9-enoyl, n-C16:1)  (cytosol)

35. Phosphatidylserine decarboxylase (n-C16:1), EC 4.1.1.65
   H+ + Phosphatidylserine (dihexadec-9-enoyl, n-C16:1) → CO2 + Phosphatidylethanolamine (dihexadec-9enoyl, n-C16:1)  (cytosol)
   Genes: WP_055053703.1

36. Phosphatidate phosphatase (n-C16:1)
   H2O + 1,2-dihexadec-9-enoyl-sn-glycerol 3-phosphate → 1,2-Diacyl-sn-glycerol (dihexadec-9-enoyl, n-C16:1) + Phosphate  (cytosol)
   Genes: WP_008703344.1

37. Diacylglycerol kinase (n-C16:1)
   1,2-Diacyl-sn-glycerol (dihexadec-9-enoyl, n-C16:1) + ATP → ADP + H+ + 1,2-dihexadec-9-enoyl-sn-glycerol 3-phosphate  (cytosol)

38. Glycerol-3-phosphate acyltransferase (C18:0), EC 2.3.1.15
   Glycerol 3-phosphate + Octadecanoyl-ACP (n-C18:0ACP) → 1-octadecanoyl-sn-glycerol 3-phosphate + Acyl carrier protein  (cytosol)
   Genes: WP_020993746.1 or WP_025577070.1

39. 1-octadecanoyl-sn-glycerol 3-phosphate O-acyltransferase (n-C18:0), EC 2.3.1.51
   1-octadecanoyl-sn-glycerol 3-phosphate + Octadecanoyl-ACP (n-C18:0ACP) → Acyl carrier protein + 1,2-dioctadecanoyl-sn-glycerol 3-phosphate  (cytosol)
   Genes: WP_008707737.1 or WP_008707970.1

40. CDP-diacylglycerol synthetase (n-C18:0), EC 2.7.7.41
   CTP + H+ + 1,2-dioctadecanoyl-sn-glycerol 3-phosphate → CDP-1,2-dioctadecanoylglycerol + Diphosphate  (cytosol)
   Genes: WP_008707584.1 or WP_008707654.1

41. Phosphatidylglycerol synthase (n-C18:0), EC 2.7.8.5
   CDP-1,2-dioctadecanoylglycerol + Glycerol 3-phosphate → CMP + H+ + Phosphatidylglycerophosphate (dioctadecanoyl, n-C18:0)  (cytosol)
   Genes: WP_022381120.1 or WP_055053943.1

42. Phosphatidylglycerol phosphate phosphatase (n-C18:0), EC 3.1.3.27
   H2O + Phosphatidylglycerophosphate (dioctadecanoyl, n-C18:0) → Phosphatidylglycerol (dioctadecanoyl, n-C18:0) + Phosphate  (cytosol)
   Genes: WP_008703344.1

43. Phosphatidylserine syntase (n-C18:0), EC 2.7.8.8
   CDP-1,2-dioctadecanoylglycerol + L-Serine → CMP + H+ + Phosphatidylserine (dioctadecanoyl, n-C18:0)  (cytosol)

44. Phosphatidylserine decarboxylase (n-C18:0), EC 4.1.1.65
   H+ + Phosphatidylserine (dioctadecanoyl, n-C18:0) → CO2 + Phosphatidylethanolamine (dioctadecanoyl, n-C18:0)  (cytosol)
   Genes: WP_055053703.1

45. Phosphatidate phosphatase (n-C18:0)
   H2O + 1,2-dioctadecanoyl-sn-glycerol 3-phosphate → 1,2-Diacyl-sn-glycerol (dioctadecanoyl, n-C18:0) + Phosphate  (cytosol)
   Genes: WP_008703344.1

46. Diacylglycerol kinase (n-C18:0)
   1,2-Diacyl-sn-glycerol (dioctadecanoyl, n-C18:0) + ATP → ADP + H+ + 1,2-dioctadecanoyl-sn-glycerol 3-phosphate  (cytosol)

47. Glycerol-3-phosphate acyltransferase (C18:1), EC 2.3.1.15
   Glycerol 3-phosphate + Cis-octadec-11-enoyl-[acyl-carrier protein] (n-C18:1) → 1-octadec-11-enoyl-sn-glycerol 3-phosphate + Acyl carrier protein  (cytosol)
   Genes: WP_020993746.1 or WP_025577070.1

48. 1-octadec-7-enoyl-sn-glycerol 3-phosphate O-acyltransferase (n-C18:1), EC 2.3.1.51
   1-octadec-11-enoyl-sn-glycerol 3-phosphate + Cis-octadec-11-enoyl-[acyl-carrier protein] (n-C18:1) → Acyl carrier protein + 1,2-dioctadec-11-enoyl-sn-glycerol 3-phosphate  (cytosol)
   Genes: WP_008707737.1 or WP_008707970.1

49. CDP-diacylglycerol synthetase (n-C18:1), EC 2.7.7.41
   CTP + H+ + 1,2-dioctadec-11-enoyl-sn-glycerol 3-phosphate → CDP-1,2-dioctadec-11-enoylglycerol + Diphosphate  (cytosol)
   Genes: WP_008707584.1 or WP_008707654.1

50. Phosphatidylglycerol synthase (n-C18:1), EC 2.7.8.5
   CDP-1,2-dioctadec-11-enoylglycerol + Glycerol 3-phosphate → CMP + H+ + Phosphatidylglycerophosphate (dioctadec-11-enoyl, n-C18:1)  (cytosol)
   Genes: WP_022381120.1 or WP_055053943.1

51. Phosphatidylglycerol phosphate phosphatase (n-C18:1), EC 3.1.3.27
   H2O + Phosphatidylglycerophosphate (dioctadec-11-enoyl, n-C18:1) → Phosphatidylglycerol (dioctadec-11-enoyl, n-C18:1) + Phosphate  (cytosol)
   Genes: WP_008703344.1

52. Phosphatidylserine syntase (n-C18:1), EC 2.7.8.8
   CDP-1,2-dioctadec-11-enoylglycerol + L-Serine → CMP + H+ + Phosphatidylserine (dioctadec-11-enoyl, n-C18:1)  (cytosol)

53. Phosphatidylserine decarboxylase (n-C18:1), EC 4.1.1.65
   H+ + Phosphatidylserine (dioctadec-11-enoyl, n-C18:1) → CO2 + Phosphatidylethanolamine (dioctadec-11-enoyl, n-C18:1)  (cytosol)
   Genes: WP_055053703.1

54. Phosphatidate phosphatase (n-C18:1)
   H2O + 1,2-dioctadec-11-enoyl-sn-glycerol 3-phosphate → 1,2-Diacyl-sn-glycerol (dioctadec-11-enoyl, n-C18:1) + Phosphate  (cytosol)
   Genes: WP_008703344.1

55. Diacylglycerol kinase (n-C18:1)
   1,2-Diacyl-sn-glycerol (dioctadec-11-enoyl, n-C18:1) + ATP → ADP + H+ + 1,2-dioctadec-11-enoyl-sn-glycerol 3-phosphate  (cytosol)

56. Glycerol-3-phosphate dehydrogenase (NAD), EC 1.1.1.94
   Glycerol 3-phosphate + Nicotinamide adenine dinucleotide ⇌ Dihydroxyacetone phosphate + H+ + Nicotinamide adenine dinucleotide - reduced  (cytosol)
   Genes: WP_055052417.1

57. Phosphatidylglycerol synthase (n-C14:1)
   CDP-1,2-ditetradec-7-enoylglycerol + Glycerol 3-phosphate → CMP + H+ + Phosphatidylglycerophosphate (ditetradec-7-enoyl, n-C14:1)  (cytosol)
   Genes: WP_055053943.1

58. Phosphatidylglycerol phosphate phosphatase (n-C14:1)
   H2O + Phosphatidylglycerophosphate (ditetradec-7-enoyl, n-C14:1) → Phosphatidylglycerol (ditetradec-7-enoyl, n-C14:1) + Phosphate  (cytosol)
   Genes: WP_008703344.1

59. Lysophospholipase L2 (2-acylglycerophosphotidate, n-C16:0), EC 3.1.1.5
   2-hexadecanoyl-sn-glycerol 3-phosphate + H2O → Glycerol 3-phosphate + 2 H+ + Hexadecanoate (n-C16:0)  (cytosol)
   Genes: WP_055052440.1

60. Lysophospholipase L2 (2-acylglycerophosphoethanolamine, n-C12:0)
   2-Acyl-sn-glycero-3-phosphoethanolamine (n-C12:0) + H2O → Dodecanoate (n-C12:0) + Sn-Glycero-3-phosphoethanolamine + H+  (cytosol)
   Genes: WP_055052440.1

61. Glycerophosphodiester phosphodiesterase (Glycerophosphoethanolamine), EC 3.1.4.46
   Sn-Glycero-3-phosphoethanolamine + H2O → Ethanolamine + Glycerol 3-phosphate + H+  (cytosol)
   Genes: WP_081017043.1 or WP_081017154.1

62. Lysophospholipase L2 (2-acylglycerophosphoethanolamine, n-C14:0)
   2-Acyl-sn-glycero-3-phosphoethanolamine (n-C14:0) + H2O → Sn-Glycero-3-phosphoethanolamine + H+ + Tetradecanoate (n-C14:0)  (cytosol)
   Genes: WP_055052440.1

63. Lysophospholipase L2 (2-acylglycerophosphoethanolamine, n-C16:0), EC 3.1.1.5
   2-Acyl-sn-glycero-3-phosphoethanolamine (n-C16:0) + H2O → Sn-Glycero-3-phosphoethanolamine + H+ + Hexadecanoate (n-C16:0)  (cytosol)
   Genes: WP_055052440.1 or WP_055053485.1

64. Lysophospholipase L2 (2-acylglycerophosphoethanolamine, n-C16:1)
   2-Acyl-sn-glycero-3-phosphoethanolamine (n-C16:1) + H2O → Sn-Glycero-3-phosphoethanolamine + H+ + Hexadecenoate (n-C16:1)  (cytosol)
   Genes: WP_055052440.1

65. Lysophospholipase L2 (2-acylglycerophosphoethanolamine, n-C18:0), EC 3.1.1.5
   2-Acyl-sn-glycero-3-phosphoethanolamine (n-C18:0) + H2O → Sn-Glycero-3-phosphoethanolamine + H+ + Octadecanoate (n-C18:0)  (cytosol)
   Genes: WP_055052440.1 or WP_055053485.1

66. Lysophospholipase L2 (2-acylglycerophosphoethanolamine, n-C18:1)
   2-Acyl-sn-glycero-3-phosphoethanolamine (n-C18:1) + H2O → Sn-Glycero-3-phosphoethanolamine + H+ + Octadecenoate (n-C18:1)  (cytosol)
   Genes: WP_055052440.1

67. Lysophospholipase L2 (2-acylglycerophosphoglycerol, n-C12:0)
   2-Acyl-sn-glycero-3-phosphoglycerol (n-C12:0) + H2O → Dodecanoate (n-C12:0) + Glycerophosphoglycerol + H+  (cytosol)
   Genes: WP_055052440.1

68. Glycerophosphodiester phosphodiesterase (Glycerophosphoglycerol), EC 3.1.4.46
   Glycerophosphoglycerol + H2O → Glycerol + Glycerol 3-phosphate + H+  (cytosol)
   Genes: WP_081017043.1 or WP_081017154.1

69. Phosphatidylglycerol phosphate phosphatase (periplasm, n-C14:0), EC 3.1.3.27
   H2O + Phosphatidylglycerophosphate (didodecanoyl, n-C12:0) → Phosphatidylglycerol (didodecanoyl, n-C12:0) + Phosphate  (periplasm)
   Genes: WP_008703344.1

70. Cardiolipin synthase (periplasmic, n-C12:0)
   2 Phosphatidylglycerol (didodecanoyl, n-C12:0) ⇌ Cardiolipin (tetradodecanoyl, n-C12:0) + Glycerol  (periplasm)
   Genes: WP_055054363.1

71. Cardiolipin hydrolase (periplasm, n-C12:0)
   Cardiolipin (tetradodecanoyl, n-C12:0) + H2O → H+ + 1,2-didodecanoyl-sn-glycerol 3-phosphate + Phosphatidylglycerol (didodecanoyl, n-C12:0)  (periplasm)

72. Phosphatidate phosphatase (periplasmic, n-C12:0)
   H2O + 1,2-didodecanoyl-sn-glycerol 3-phosphate → 1,2-Diacyl-sn-glycerol (didodecanoyl, n-C12:0) + Phosphate  (periplasm)
   Genes: WP_008703344.1

73. Phospholipase A1 (phosphatidate, n-C12:0) (periplasm), EC 3.1.1.32
   H2O + 1,2-didodecanoyl-sn-glycerol 3-phosphate → 2-dodecanoyl-sn-glycerol 3-phosphate + Dodecanoate (n-C12:0)  (periplasm)

74. Phospholipase A1 (phosphatidylglycerol, n-C12:0) (periplasm)
   H2O + Phosphatidylglycerol (didodecanoyl, n-C12:0) → 2-Acyl-sn-glycero-3-phosphoglycerol (n-C12:0) + Dodecanoate (n-C12:0) + H+  (periplasm)

75. Cardiolipin synthase (periplasmic, n-C14:0)
   2 Phosphatidylglycerol (ditetradecanoyl, n-C14:0) ⇌ Cardiolipin (tetratetradecanoyl, n-C14:0) + Glycerol  (periplasm)
   Genes: WP_055054363.1

76. Cardiolipin hydrolase (periplasm, n-C14:0)
   Cardiolipin (tetratetradecanoyl, n-C14:0) + H2O → H+ + 1,2-ditetradecanoyl-sn-glycerol 3-phosphate + Phosphatidylglycerol (ditetradecanoyl, n-C14:0)  (periplasm)

77. Phosphatidate phosphatase (periplasmic, n-C14:0)
   H2O + 1,2-ditetradecanoyl-sn-glycerol 3-phosphate → 1,2-Diacyl-sn-glycerol (ditetradecanoyl, n-C14:0) + Phosphate  (periplasm)
   Genes: WP_008703344.1

78. Cardiolipin synthase (periplasmic, n-C14:1)
   2 Phosphatidylglycerol (ditetradec-7-enoyl, n-C14:1) ⇌ Cardiolipin (tetratetradec-7-enoyl, n-C14:1) + Glycerol  (periplasm)
   Genes: WP_055054363.1

79. Cardiolipin hydrolase (periplasm, n-C14:1)
   Cardiolipin (tetratetradec-7-enoyl, n-C14:1) + H2O → H+ + 1,2-ditetradec-7-enoyl-sn-glycerol 3-phosphate + Phosphatidylglycerol (ditetradec-7-enoyl, n-C14:1)  (periplasm)

80. Phosphatidate phosphatase (periplasmic, n-C14:1)
   H2O + 1,2-ditetradec-7-enoyl-sn-glycerol 3-phosphate → 1,2-Diacyl-sn-glycerol (ditetradec-7-enoyl, n-C14:1) + Phosphate  (periplasm)
   Genes: WP_008703344.1

81. Cardiolipin synthase (periplasmic, n-C16:0)
   2 Phosphatidylglycerol (dihexadecanoyl, n-C16:0) ⇌ Cardiolipin (tetrahexadecanoyl, n-C16:0) + Glycerol  (periplasm)
   Genes: WP_055054363.1

82. Cardiolipin hydrolase (periplasm, n-C16:0)
   Cardiolipin (tetrahexadecanoyl, n-C16:0) + H2O → H+ + 1,2-dihexadecanoyl-sn-glycerol 3-phosphate + Phosphatidylglycerol (dihexadecanoyl, n-C16:0)  (periplasm)

83. Phosphatidate phosphatase (periplasmic, n-C16:0), EC 3.1.3.4
   H2O + 1,2-dihexadecanoyl-sn-glycerol 3-phosphate → 1,2-Diacyl-sn-glycerol (dihexadecanoyl, n-C16:0) + Phosphate  (periplasm)
   Genes: WP_008703344.1

84. Phospholipase A1 (phosphatidate, n-C16:0) (periplasm), EC 3.1.1.32
   H2O + 1,2-dihexadecanoyl-sn-glycerol 3-phosphate → 2-hexadecanoyl-sn-glycerol 3-phosphate + Hexadecanoate (n-C16:0)  (periplasm)

85. Cardiolipin synthase (periplasmic, n-C16:1)
   2 Phosphatidylglycerol (dihexadec-9-enoyl, n-C16:1) ⇌ Cardiolipin (tetrahexadec-9-enoyl, n-C16:1) + Glycerol  (periplasm)
   Genes: WP_055054363.1

86. Cardiolipin hydrolase (periplasm, n-C16:1)
   Cardiolipin (tetrahexadec-9-enoyl, n-C16:1) + H2O → H+ + 1,2-dihexadec-9-enoyl-sn-glycerol 3-phosphate + Phosphatidylglycerol (dihexadec-9-enoyl, n-C16:1)  (periplasm)

87. Phosphatidate phosphatase (periplasmic, n-C16:1)
   H2O + 1,2-dihexadec-9-enoyl-sn-glycerol 3-phosphate → 1,2-Diacyl-sn-glycerol (dihexadec-9-enoyl, n-C16:1) + Phosphate  (periplasm)
   Genes: WP_008703344.1

88. Cardiolipin synthase (periplasmic, n-C18:0)
   2 Phosphatidylglycerol (dioctadecanoyl, n-C18:0) ⇌ Cardiolipin (tetraoctadecanoyl, n-C18:0) + Glycerol  (periplasm)
   Genes: WP_055054363.1

89. Cardiolipin hydrolase (periplasm, n-C18:0)
   Cardiolipin (tetraoctadecanoyl, n-C18:0) + H2O → H+ + 1,2-dioctadecanoyl-sn-glycerol 3-phosphate + Phosphatidylglycerol (dioctadecanoyl, n-C18:0)  (periplasm)

90. Phosphatidate phosphatase (periplasmic, n-C18:0)
   H2O + 1,2-dioctadecanoyl-sn-glycerol 3-phosphate → 1,2-Diacyl-sn-glycerol (dioctadecanoyl, n-C18:0) + Phosphate  (periplasm)
   Genes: WP_008703344.1

91. Cardiolipin synthase (periplasmic, n-C18:1)
   2 Phosphatidylglycerol (dioctadec-11-enoyl, n-C18:1) ⇌ Cardiolipin (tetraoctadec-11-enoyl, n-C18:1) + Glycerol  (periplasm)
   Genes: WP_055054363.1

92. Cardiolipin hydrolase (periplasm, n-C18:1)
   Cardiolipin (tetraoctadec-11-enoyl, n-C18:1) + H2O → H+ + 1,2-dioctadec-11-enoyl-sn-glycerol 3-phosphate + Phosphatidylglycerol (dioctadec-11-enoyl, n-C18:1)  (periplasm)

93. Phosphatidate phosphatase (periplasmic, n-C18:1)
   H2O + 1,2-dioctadec-11-enoyl-sn-glycerol 3-phosphate → 1,2-Diacyl-sn-glycerol (dioctadec-11-enoyl, n-C18:1) + Phosphate  (periplasm)
   Genes: WP_008703344.1

94. Phosphatidylglycerol phosphate phosphatase (periplasm, n-C14:0)
   H2O + Phosphatidylglycerophosphate (ditetradecanoyl, n-C14:0) → Phosphatidylglycerol (ditetradecanoyl, n-C14:0) + Phosphate  (periplasm)
   Genes: WP_008703344.1

95. Phosphatidylglycerol phosphate phosphatase (periplasm, n-C14:1)
   H2O + Phosphatidylglycerophosphate (ditetradec-7-enoyl, n-C14:1) → Phosphatidylglycerol (ditetradec-7-enoyl, n-C14:1) + Phosphate  (periplasm)
   Genes: WP_008703344.1

96. Phosphatidylglycerol phosphate phosphatase (periplasm, n-C16:0), EC 3.1.3.27
   H2O + Phosphatidylglycerophosphate (dihexadecanoyl, n-C16:0) → Phosphatidylglycerol (dihexadecanoyl, n-C16:0) + Phosphate  (periplasm)
   Genes: WP_008703344.1

97. Phosphatidylglycerol phosphate phosphatase (periplasm, n-C16:1), EC 3.1.3.27
   H2O + Phosphatidylglycerophosphate (dihexadec-9-enoyl, n-C16:1) → Phosphatidylglycerol (dihexadec-9-enoyl, n-C16:1) + Phosphate  (periplasm)
   Genes: WP_008703344.1

98. Phosphatidylglycerol phosphate phosphatase (periplasm, n-C18:0), EC 3.1.3.27
   H2O + Phosphatidylglycerophosphate (dioctadecanoyl, n-C18:0) → Phosphatidylglycerol (dioctadecanoyl, n-C18:0) + Phosphate  (periplasm)
   Genes: WP_008703344.1

99. Phosphatidylglycerol phosphate phosphatase (periplasm, n-C18:1), EC 3.1.3.27
   H2O + Phosphatidylglycerophosphate (dioctadec-11-enoyl, n-C18:1) → Phosphatidylglycerol (dioctadec-11-enoyl, n-C18:1) + Phosphate  (periplasm)
   Genes: WP_008703344.1

100. Phospholipase A1 (phosphatidylethanolamine, n-C12:0) (periplasm)
   H2O + Phosphatidylethanolamine (didodecanoyl, n-C12:0) → 2-Acyl-sn-glycero-3-phosphoethanolamine (n-C12:0) + Dodecanoate (n-C12:0) + H+  (periplasm)

101. Phospholipase A1 (phosphatidylethanolamine, n-C14:0) (periplasm)
   H2O + Phosphatidylethanolamine (ditetradecanoyl, n-C14:0) → 2-Acyl-sn-glycero-3-phosphoethanolamine (n-C14:0) + H+ + Tetradecanoate (n-C14:0)  (periplasm)

102. Phospholipase A1 (phosphatidylethanolamine, n-C14:1) (periplasm)
   H2O + Phosphatidylethanolamine (ditetradec-7-enoyl, n-C14:1) → 2-Acyl-sn-glycero-3-phosphoethanolamine (n-C14:1) + H+ + Tetradecenoate (n-C14:1)  (periplasm)

103. Phospholipase A1 (phosphatidylethanolamine, n-C16:0) (periplasm), EC 3.1.1.32
   H2O + Phosphatidylethanolamine (dihexadecanoyl, n-C16:0) → 2-Acyl-sn-glycero-3-phosphoethanolamine (n-C16:0) + H+ + Hexadecanoate (n-C16:0)  (periplasm)

104. Phospholipase A1 (phosphatidylethanolamine, n-C16:1) (periplasm)
   H2O + Phosphatidylethanolamine (dihexadec-9enoyl, n-C16:1) → 2-Acyl-sn-glycero-3-phosphoethanolamine (n-C16:1) + H+ + Hexadecenoate (n-C16:1)  (periplasm)

105. Phospholipase A1 (phosphatidylethanolamine, n-C18:0) (periplasm), EC 3.1.1.32
   H2O + Phosphatidylethanolamine (dioctadecanoyl, n-C18:0) → 2-Acyl-sn-glycero-3-phosphoethanolamine (n-C18:0) + H+ + Octadecanoate (n-C18:0)  (periplasm)

106. Phospholipase A1 (phosphatidylethanolamine, n-C18:1) (periplasm)
   H2O + Phosphatidylethanolamine (dioctadec-11-enoyl, n-C18:1) → 2-Acyl-sn-glycero-3-phosphoethanolamine (n-C18:1) + H+ + Octadecenoate (n-C18:1)  (periplasm)

107. Diacylglycerol kinase (n-C14:1)
   1,2-Diacyl-sn-glycerol (ditetradec-7-enoyl, n-C14:1) + ATP → ADP + H+ + 1,2-ditetradec-7-enoyl-sn-glycerol 3-phosphate  (cytosol)

108. CDP-diacylglycerol synthetase (n-C14:1), EC 2.7.7.41
   CTP + H+ + 1,2-ditetradec-7-enoyl-sn-glycerol 3-phosphate → CDP-1,2-ditetradec-7-enoylglycerol + Diphosphate  (cytosol)
   Genes: WP_008707654.1

109. Phosphatidate phosphatase (n-C14:1)
   H2O + 1,2-ditetradec-7-enoyl-sn-glycerol 3-phosphate → 1,2-Diacyl-sn-glycerol (ditetradec-7-enoyl, n-C14:1) + Phosphate  (cytosol)
   Genes: WP_008703344.1

Genes: WP_008707737.1, WP_008707970.1, WP_055054363.1, WP_008707584.1, WP_008707654.1, WP_020993746.1, WP_025577070.1, WP_055052417.1, WP_081017043.1, WP_081017154.1, WP_055052440.1, WP_055053485.1, WP_008703344.1, WP_022381120.1, WP_055053943.1, WP_055053703.1